A KEGG organism pathway
Organism: Thermotoga maritima Tma200 (Prokaryotes > Bacteria > Thermotogota > Thermotoga)
Projected from a reference pathway through KEGG orthologs, so not all of it need apply to this organism.

Interactions and regulation (reference wiring, genes placed by orthology)
Orthophosphate is linked to THMC_1695 [phoR] (relation type not given).
The complex of THMC_0717 [cheA] + THMC_0019 [mcp] group (THMC_0019 [mcp], THMC_0435 [mcp], THMC_0940 [mcp], THMC_1166 [mcp], THMC_1170 [mcp], THMC_1458 [mcp]) + THMC_0716 [cheW]/THMC_0734 [cheW] activates THMC_0715 [cheY] and THMC_0414 [cheB] by phosphorylation.
THMC_0414 [cheB] inhibits THMC_0019 [mcp] group by demethylation.
THMC_0473 [cheR] activates THMC_0019 [mcp] group by methylation.
THMC_0081 [flgM] inhibits THMC_0924 [fliA].

Genes
THMC_1695: histidine kinase [K07636; EC 2.7.13.3]
THMC_0151: alkaline phosphatase [K01077; EC 3.1.3.1]
THMC_1289: phosphate ABC transporter substrate-binding protein [K02040]
THMC_0585: serine protease [K04771; EC 3.4.21.107]
THMC_0127: flagellin [K02406]
THMC_0777: flagellin [K02406]
THMC_0924: RNA polymerase sigma70 [K02405]
THMC_0691: flagellar motor protein MotP [K02556]
dnaA (THMC_0948): chromosomal replication initiation protein [K02313]
THMC_0555: malate dehydrogenase [K00027; EC 1.1.1.38]
THMC_0258: carbon storage regulator [K03563]
THMC_0966: glutamine synthetase [K01915; EC 6.3.1.2]
THMC_0473: chemotaxis protein CheR [K00575; EC 2.1.1.80]
THMC_0019: chemotaxis protein [K03406]
THMC_0435: chemotaxis protein [K03406]
THMC_0940: chemotaxis protein [K03406]
THMC_1166: chemotaxis protein [K03406]
THMC_1170: chemotaxis protein [K03406]
THMC_1458: chemotaxis protein [K03406]
THMC_0716: chemotaxis protein CheW [K03408]
THMC_0734: chemotaxis protein CheW [K03408]
THMC_0717: chemotaxis protein CheA [K03407; EC 2.7.13.3]
THMC_0715: chemotaxis protein CheY [K03413]
THMC_0414: chemotaxis protein CheY [K03412; EC 3.1.1.61, 3.5.1.44]
THMC_0329: C4-dicarboxylate ABC transporter [K11688]
THMC_0331: C4-dicarboxylate ABC transporter [K11690]
THMC_0654: sugar transporter [K01991]
THMC_1056: UDP-N-acetylglucosamine 2-epimerase [K01791; EC 5.1.3.14]
THMC_1558: endoglucanase [K01179; EC 3.2.1.4]
THMC_1793: endoglucanase [K01179; EC 3.2.1.4]
THMC_1794: endoglucanase [K01179; EC 3.2.1.4]
THMC_0081: flagellar biosynthesis anti-sigma factor FlgM [K02398]

This pathway is Two-component system - Thermotoga maritima Tma200.
KEGG pathway tmx02020
Class: Environmental Information Processing > Signal transduction
